Taurine and hypotaurine metabolism in Pelagibacterium halotolerans (strain JCM 15775 / CGMCC 1.7692 / B2)
Subsystem of Path2Models BMID000000141594, a genome-scale metabolic model of Pelagibacterium halotolerans (strain JCM 15775 / CGMCC 1.7692 / B2). It holds 5 reactions and 11 genes.
The model assigns no subsystems; reactions are grouped by the KEGG pathway of their KEGG reaction, so a group may be only a fragment of its pathway. Arrows are two-way because the pipeline did not curate directions.

reaction | equation | compartment | EC | gene rule | PMID
MNXR621_i: L-Alanine:NAD+ oxidoreductase (deaminating) | H2O + L-alanine zwitterion + NAD(+) ⇌ H(+) + NADH(2-) + NH4(+) + pyruvate | intracellular | 1.4.1.1 | KKY_2042 or MetaCyc_GJXT_2037_MONOMER | -
MNXR32818_i: L-glutamate:NAD+ oxidoreductase (deaminating) | H2O + NAD(+) + L-glutamate ⇌ H(+) + NADH(2-) + NH4(+) + 2-oxoglutarate | intracellular | 1.4.1.2, 1.4.1.3, 1.4.1.4 | KKY_3250 or KKY_2128 or KKY_2711 or KKY_2713 or MetaCyc_GJXT_3243_MONOMER | -
MNXR59275_i: (5-L-glutamyl)-peptide:taurine 5-glutamyltransferase | taurine + (5-L-Glutamyl)-peptide ⇌ a peptide + 5-Glutamyl-taurine | intracellular | 2.3.2.2 | KKY_2375 or KKY_3761 or KKY_934 | -
MNXR4502_i: acetyl-CoA:phosphate acetyltransferase | CoA + acetyl phosphate(2-) ⇌ acetyl-CoA(4-) + phosphate | intracellular | 2.3.1.8 | MetaCyc_GJXT_1574_MONOMER | -
MNXR390_i: ATP:acetate phosphotransferase | acetyl phosphate(2-) + ADP ⇌ acetate + ATP | intracellular | 2.7.2.1, 2.7.2.15 | - | -